# Cardiolipin Biosynthesis CL(13:0/a-15:0/19:0/i-22:0) (PW272713)

Organism: Mus musculus
Category: Metabolic
Propagated by homology from PW198223

## Summary
Cardiolipin (CL) is an important component of the inner mitochondrial membrane where it constitutes about 20% of the total lipid composition. It is essential for the optimal function of numerous enzymes that are involved in mitochondrial energy metabolism (Wikipedia). Cardiolipin biosynthesis occurs mainly in the mitochondria, but there also exists an alternative synthesis route for CDP-diacylglycerol that takes place in the endoplasmic reticulum. This second route may supplement this pathway. All membrane-localized enzymes are coloured dark green in the image. First, dihydroxyacetone phosphate (or glycerone phosphate) from glycolysis is used by the cytosolic enzyme glycerol-3-phosphate dehydrogenase [NAD(+)] to synthesize sn-glycerol 3-phosphate. Second, the mitochondrial outer membrane enzyme glycerol-3-phosphate acyltransferase esterifies an acyl-group to the sn-1 position of sn-glycerol 3-phosphate to form 1-acyl-sn-glycerol 3-phosphate (lysophosphatidic acid or LPA). Third, the enzyme 1-acyl-sn-glycerol-3-phosphate acyltransferase converts LPA into phosphatidic acid (PA or 1,2-diacyl-sn-glycerol 3-phosphate) by esterifying an acyl-group to the sn-2 position of the glycerol backbone. PA is then transferred to the inner mitochondrial membrane to continue cardiolipin synthesis. Fourth, magnesium-dependent phosphatidate cytidylyltransferase catalyzes the conversion of PA into CDP-diacylglycerol. Fifth, CDP-diacylglycerol--glycerol-3-phosphate 3-phosphatidyltransferase synthesizes phosphatidylglycerophosphate (PGP). Sixth, phosphatidylglycerophosphatase and protein-tyrosine phosphatase dephosphorylates PGP to form phosphatidylglycerol (PG). Last, cardiolipin synthase catalyzes the synthesis of cardiolipin by transferring a phosphatidyl group from a second CDP-diacylglycerol to PG. It requires a divalent metal cation cofactor.